Lactobacillus paracasei strain B2 (Tjmoutinho/Lactobacillus): Reactions with no subsystem (part 2 of 2)
Organism: Lacticaseibacillus paracasei
291 reactions and 226 genes.

148. rxn06760, EC 3.2.1.18
   Neu5Ac + GM1 <=> H2O + GD1a  (cytosol)
   Genes: 1597_._135_._peg_._1604 or 1597_._135_._peg_._763 or 1597_._135_._peg_._835

149. rxn03185, EC 2.4.99.8
   CMP-N-acetylneuraminate + GD1a <=> CMP + H+ + GT1b  (cytosol)
   Genes: 1597_._135_._peg_._268

150. rxn06759, EC 2.4.99.8
   CMP-N-acetylneuraminate + GM1 <=> CMP + H+ + GD1b  (cytosol)
   Genes: 1597_._135_._peg_._268

151. ATP:nucleoside-phosphate phosphotransferase, EC 2.7.4.4
   ATP + Nucleoside phosphate <=> ADP + NDP  (cytosol)
   Genes: 1597_._135_._peg_._275

152. myristoyl-lipoteichoic acid synthesis (n=24), unlinked, D-alanine substituted
   24 ATP + 24 D-Alanine + Myristoyllipoteichoic acid (n=24), linked, unsubstituted => 24 PPi + 24 AMP + 50 H+ + Myristoyllipoteichoic acid (n=24), linked, D-alanine substituted  (cytosol)
   Genes: 1597_._135_._peg_._978

153. diacylglycerol kinase (n-C14:1), EC 2.7.1.107
   ATP + 1,2-Diacyl-sn-glycerol ditetradec-7-enoyl <=> ADP + 1,2-ditetradec-7-enoyl-sn-glycerol 3-phosphate  (cytosol)
   Genes: 1597_._135_._peg_._3163

154. CDP-diacylglycerol synthetase (n-C14:1), EC 2.7.7.41
   CTP + 1,2-ditetradec-7-enoyl-sn-glycerol 3-phosphate <=> PPi + H+ + CDP-1,2-ditetradec-7-enoylglycerol  (cytosol)
   Genes: 1597_._135_._peg_._324

155. O3-acetyl-L-serine:thiosulfate 2-amino-2-carboxyethyltransferase (reducing, L-cysteine-forming), EC 2.5.1.47, 2.5.1.49
   H2S2O3 + O-Acetyl-L-serine + trdrd => Acetate + H+ + Sulfite + L-Cysteine + trdox  (cytosol)
   Genes: 1597_._135_._peg_._1452

156. citrate oxaloacetate-lyase (forming acetate from the pro-S carboxymethyl group of citrate), EC 4.1.3.6
   Citrate <=> Acetate + Oxaloacetate  (cytosol)
   Genes: 1597_._135_._peg_._381 or 1597_._135_._peg_._380 or 1597_._135_._peg_._382

157. rxn02687, EC 1.1.1.379, 1.2.1.-
   NAD + (R)-Mandelate <=> NADH + H+ + Benzoylformate  (cytosol)
   Genes: 1597_._135_._peg_._2379

158. 4-methyl-pentanoyl-ACP:malonyl-[acyl-carrier-protein] C-acyltransferase (decarboxylating), EC 2.3.1.0
   Malonyl-acyl-carrierprotein- + 4-methyl-pentanoyl-ACP => CO2 + ACP + 6-methyl-3-oxo-heptanoyl-ACP  (cytosol)
   Genes: 1597_._135_._peg_._614 and 1597_._135_._peg_._619

159. ATP:sedoheptulose 1-phosphotransferase, EC 2.7.1.3
   ATP + Volemulose <=> ADP + Sedoheptulose 1-phosphate  (cytosol)
   Genes: 1597_._135_._peg_._439

160. reduced-riboflavin:NAD+ oxidoreductase, EC 1.5.1.30, 1.5.1.41
   NADH + 2 H+ + Riboflavin <=> NAD + Reduced riboflavin  (cytosol)
   Genes: 1597_._135_._peg_._265

161. 2-Acetolactate carboxy-lyase, EC 4.1.1.5
   H+ + ALCTT => CO2 + ACTN  (cytosol)
   Genes: 1597_._135_._peg_._363

162. NAD kinase (dTTP), EC 2.7.1.23
   NAD + TTP <=> NADP + H+ + dTDP  (cytosol)
   Genes: 1597_._135_._peg_._1168

163. methionyl aminopeptidase
   H2O + gly-pro-L => Glycine + L-Proline  (cytosol)
   Genes: 1597_._135_._peg_._1375 or (1597_._135_._peg_._1083 or 1597_._135_._peg_._260)

164. lactate oxidation, EC 1.1.2.3
   L-Lactate + Ubiquinone-8 => Pyruvate + Ubiquinol-8  (cytosol)
   Genes: 1597_._135_._peg_._2245 or 1597_._135_._peg_._3221 or 1597_._135_._peg_._3285 or 1597_._135_._peg_._909

165. 2-Acetolactate pyruvate-lyase (carboxylating), EC 2.2.1.6
   TPP + ALCTT <=> Pyruvate + 2-Hydroxyethyl-ThPP  (cytosol)
   Genes: 1597_._135_._peg_._364

166. 6-methyl-heptanoyl-ACP:malonyl-[acyl-carrier-protein] C-acyltransferase (decarboxylating), EC 2.3.1.0
   Malonyl-acyl-carrierprotein- + 6-methyl-heptanoyl-ACP => CO2 + ACP + 8-methyl-3-oxo-nonanoyl-ACP  (cytosol)
   Genes: 1597_._135_._peg_._614 and 1597_._135_._peg_._619

167. Citramalyl-CoA hydro-lyase, EC 4.2.1.56
   Citramalyl-CoA <=> H2O + Itaconyl-CoA  (cytosol)
   Genes: 1597_._135_._peg_._843

168. isopentadecanoyl-Diacylglycerol kinase, EC 2.7.1.107
   ATP + 1,2-Diisopentadecanoyl-sn-glycerol <=> ADP + 1,2-diisopentadecanoyl-sn-glycerol 3-phosphate  (cytosol)
   Genes: 1597_._135_._peg_._3163

169. isopentadecanoyl-phosphatidate cytidylyltransferase, EC 2.7.7.41
   CTP + 1,2-diisopentadecanoyl-sn-glycerol 3-phosphate <=> PPi + H+ + CDP-1,2-diisopentadecanoylglycerol  (cytosol)
   Genes: 1597_._135_._peg_._324

170. Biuret amidohydrolase, EC 3.5.1.84
   H2O + H+ + Biuret <=> CO2 + NH3 + Urea  (cytosol)
   Genes: 1597_._135_._peg_._2239

171. D-ribose aldose-ketose-isomerase, EC 5.3.1.20
   D-Ribose <=> D-Ribulose  (cytosol)
   Genes: 1597_._135_._peg_._2056

172. diacylglycerol kinase (n-C18:1), EC 2.7.1.107
   ATP + 1,2-Diacyl-sn-glycerol dioctadec-11-enoyl <=> ADP + 1,2-dioctadec-11-enoyl-sn-glycerol 3-phosphate  (cytosol)
   Genes: 1597_._135_._peg_._3163

173. CDP-diacylglycerol synthetase (n-C18:1), EC 2.7.7.41
   CTP + 1,2-dioctadec-11-enoyl-sn-glycerol 3-phosphate <=> PPi + H+ + CDP-1,2-dioctadec-11-enoylglycerol  (cytosol)
   Genes: 1597_._135_._peg_._324

174. diacylglycerol kinase (n-C16:0), EC 2.7.1.107
   ATP + 1,2-Diacyl-sn-glycerol dihexadecanoyl <=> ADP + 1,2-dihexadecanoyl-sn-glycerol 3-phosphate  (cytosol)
   Genes: 1597_._135_._peg_._3163

175. CDP-diacylglycerol synthetase (n-C16:0), EC 2.7.7.41
   CTP + 1,2-dihexadecanoyl-sn-glycerol 3-phosphate <=> PPi + H+ + CDP-1,2-dihexadecanoylglycerol  (cytosol)
   Genes: 1597_._135_._peg_._324

176. isopentadecanoyl-lipoteichoic acid synthesis (n=24), unlinked, D-alanine substituted
   24 ATP + 24 D-Alanine + Isopentadecanoyllipoteichoic acid (n=24), linked, unsubstituted => 24 PPi + 24 AMP + 48 H+ + Isopentadecanoyllipoteichoic acid (n=24), linked, D-alanine substituted  (cytosol)
   Genes: 1597_._135_._peg_._978

177. Undecaprenyl-diphospho-N-acetylmuramoyl-(N-acetylglucosamine)-, EC 6.3.1.2
   ATP + NH3 + Undecaprenyl-diphospho-N-acetylmuramoyl-(N-acetylglucosamine)-L-alanyl-D-glutamyl-L-lysyl-D-alanyl-D-alanine => ADP + Phosphate + H+ + Undecaprenyl-diphospho-N-acetylmuramoyl-(N-acetylglucosamine)-L-alanyl-D-glutaminyl-L-lysyl-D-alanyl-D-alanine  (cytosol)
   Genes: 1597_._135_._peg_._252

178. guanylate kinase (GMP:dATP)
   H+ + dATP + GMP <=> GDP + dADP  (cytosol)
   Genes: 1597_._135_._peg_._275

179. rxn03282, EC 1.1.1.1
   NAD + 5beta-Cholestane-3alpha,7alpha,26-triol <=> NADH + H+ + 3alpha,7alpha-Dihydroxy-5beta-cholestan-26-al  (cytosol)
   Genes: 1597_._135_._peg_._1856 or 1597_._135_._peg_._954

180. Isomaltose 6-alpha-D-glucanohydrolase, EC 3.2.1.10
   H2O + Brachiose => 2 D-Glucose  (cytosol)
   Genes: 1597_._135_._peg_._1252 or 1597_._135_._peg_._820

181. RNA transcription
   => RNA transcription  (cytosol)
   Genes: 1597_._135_._peg_._1017 and 1597_._135_._peg_._1018 and 1597_._135_._peg_._1054 and 1597_._135_._peg_._2807 and 1597_._135_._peg_._2808 and 1597_._135_._peg_._297 and 1597_._135_._peg_._3154 and 1597_._135_._peg_._329 and 1597_._135_._peg_._485

182. N-Methylhexanamide amidohydrolase, EC 3.5.1.39
   H2O + N-Methylhexanamide <=> Methanamine + Hexanoate  (cytosol)
   Genes: 1597_._135_._peg_._1188

183. ATP:[protein]-L-tyrosine O-phosphotransferase (receptor-type), EC 2.7.10.1, 2.7.10.2, 2.7.12.1
   ATP + Protein tyrosine <=> ADP + Protein tyrosine phosphate  (cytosol)
   Genes: 1597_._135_._peg_._3067

184. alpha-D-Hexose 1-phosphate 1,6-phosphomutase, EC 5.4.2.2
   alpha-D-Hexose 1-phosphate <=> alpha-D-Hexose 6-phosphate  (cytosol)
   Genes: 1597_._135_._peg_._1255

185. Acetyl-CoA:maltose O-acetyltransferase, EC 2.3.1.79
   Acetyl-CoA + Maltose => CoA + Acetyl-maltose  (cytosol)
   Genes: 1597_._135_._peg_._2483

186. isotetradecanoyl-lipoteichoic acid synthesis (n=24), unlinked, D-alanine substituted
   24 ATP + 24 D-Alanine + Isotetradecanoyllipoteichoic acid (n=24), linked, unsubstituted => 24 PPi + 24 AMP + 48 H+ + Isotetradecanoyllipoteichoic acid (n=24), linked, D-alanine substituted  (cytosol)
   Genes: 1597_._135_._peg_._978

187. aminopeptidase, EC 3.4.13.18
   H2O + Ala-Leu => L-Alanine + L-Leucine  (cytosol)
   Genes: 1597_._135_._peg_._1375 or (1597_._135_._peg_._1083 or 1597_._135_._peg_._260)

188. Secondary_alcohol:NAD+ oxidoreductase, EC 1.1.1.1
   NAD + Secondary alcohol <=> NADH + H+ + Ketone  (cytosol)
   Genes: 1597_._135_._peg_._1856 or 1597_._135_._peg_._954

189. myristoyl-lipoteichoic acid synthesis (n=24), linked, glucose substituted, EC 2.4.1.52
   24 UDP-glucose + Myristoyllipoteichoic acid (n=24), linked, unsubstituted <=> 24 UDP + Myristoyllipoteichoic acid (n=24), linked, glucose substituted  (cytosol)
   Genes: 1597_._135_._peg_._1156 or 1597_._135_._peg_._1157

190. Protein biosynthesis
   => Protein biosynthesis  (cytosol)
   Genes: (1597_._135_._peg_._1041 or 1597_._135_._peg_._1175 or 1597_._135_._peg_._1783) and (1597_._135_._peg_._1582 or 1597_._135_._peg_._358) and (1597_._135_._peg_._1934 or 1597_._135_._peg_._369) and 1597_._135_._peg_._1021 and 1597_._135_._peg_._1022 and 1597_._135_._peg_._1027 and 1597_._135_._peg_._1028 and 1597_._135_._peg_._1029 and 1597_._135_._peg_._1030 and 1597_._135_._peg_._1031 and 1597_._135_._peg_._1032 and 1597_._135_._peg_._1033 and 1597_._135_._peg_._1034 and 1597_._135_._peg_._1035 and 1597_._135_._peg_._1036 and 1597_._135_._peg_._1037 and 1597_._135_._peg_._1038 and 1597_._135_._peg_._1039 and 1597_._135_._peg_._1040 and 1597_._135_._peg_._1042 and 1597_._135_._peg_._1043 and 1597_._135_._peg_._1044 and 1597_._135_._peg_._1045 and 1597_._135_._peg_._1046 and 1597_._135_._peg_._1047 and 1597_._135_._peg_._1051 and 1597_._135_._peg_._1052 and 1597_._135_._peg_._1053 and 1597_._135_._peg_._1055 and 1597_._135_._peg_._1067 and 1597_._135_._peg_._1068 and 1597_._135_._peg_._1149 and 1597_._135_._peg_._1340 and 1597_._135_._peg_._1341 and 1597_._135_._peg_._1342 and 1597_._135_._peg_._1507 and 1597_._135_._peg_._171 and 1597_._135_._peg_._1713 and 1597_._135_._peg_._1915 and 1597_._135_._peg_._1921 and 1597_._135_._peg_._1950 and 1597_._135_._peg_._1955 and 1597_._135_._peg_._199 and 1597_._135_._peg_._204 and 1597_._135_._peg_._205 and 1597_._135_._peg_._2184 and 1597_._135_._peg_._2216 and 1597_._135_._peg_._2258 and 1597_._135_._peg_._2260 and 1597_._135_._peg_._2292 and 1597_._135_._peg_._230 and 1597_._135_._peg_._231 and 1597_._135_._peg_._257 and 1597_._135_._peg_._259 and 1597_._135_._peg_._2658 and 1597_._135_._peg_._279 and 1597_._135_._peg_._286 and 1597_._135_._peg_._303 and 1597_._135_._peg_._307 and 1597_._135_._peg_._3136 and 1597_._135_._peg_._3156 and 1597_._135_._peg_._3157 and 1597_._135_._peg_._3167 and 1597_._135_._peg_._3172 and 1597_._135_._peg_._3173 and 1597_._135_._peg_._319 and 1597_._135_._peg_._3199 and 1597_._135_._peg_._3225 and 1597_._135_._peg_._3260 and 1597_._135_._peg_._3293 and 1597_._135_._peg_._3299 and 1597_._135_._peg_._486 and 1597_._135_._peg_._500 and 1597_._135_._peg_._502 and 1597_._135_._peg_._963

191. D-Mannitol-1-phosphate:NAD+ 5-oxidoreductase, EC 1.1.1.17
   NAD + D-mannitol-1-phosphate <=> NADH + H+ + D-fructose-6-phosphate  (cytosol)
   Genes: (1597_._135_._peg_._1670 or 1597_._135_._peg_._460 or 1597_._135_._peg_._671) or (1597_._135_._peg_._1670 or 1597_._135_._peg_._460 or 1597_._135_._peg_._671)

192. ITP:D-fructose-6-phosphate 1-phosphotransferase, EC 2.7.1.11
   ITP + D-fructose-6-phosphate <=> H+ + IDP + D-fructose-1,6-bisphosphate  (cytosol)
   Genes: 1597_._135_._peg_._2610

193. UTP:D-fructose-6-phosphate 1-phosphotransferase, EC 2.7.1.11
   UTP + D-fructose-6-phosphate <=> UDP + H+ + D-fructose-1,6-bisphosphate  (cytosol)
   Genes: 1597_._135_._peg_._2610

194. ADP:D-fructose-6-phosphate 1-phosphotransferase, EC 2.7.1.146
   ADP + D-fructose-6-phosphate <=> AMP + 2 H+ + D-fructose-1,6-bisphosphate  (cytosol)
   Genes: 1597_._135_._peg_._1114

195. CTP:D-fructose-6-phosphate 1-phosphotransferase, EC 2.7.1.11
   CTP + D-fructose-6-phosphate <=> H+ + CDP + D-fructose-1,6-bisphosphate  (cytosol)
   Genes: 1597_._135_._peg_._2610

196. D-mannose-6-phosphate aldose-ketose-isomerase, EC 5.3.1.8
   D-mannose-6-phosphate <=> D-fructose-6-phosphate  (cytosol)
   Genes: 1597_._135_._peg_._2154

197. D-glucose-6-phosphate aldose-ketose-isomerase, EC 5.3.1.9
   D-glucose-6-phosphate <=> D-fructose-6-phosphate  (cytosol)
   Genes: 1597_._135_._peg_._2524

198. 12-methyl-tridecanoyl-ACP:malonyl-[acyl-carrier-protein] C-acyltransferase (decarboxylating), EC 2.3.1.0
   Malonyl-acyl-carrierprotein- + 12-methyl-tridecanoyl-ACP => CO2 + ACP + 14-methyl-3-oxo-pentadecanoyl-ACP  (cytosol)
   Genes: 1597_._135_._peg_._614 and 1597_._135_._peg_._619

199. isohexadecanoyl-Diacylglycerol kinase, EC 2.7.1.107
   ATP + 1,2-Diisohexadecanoyl-sn-glycerol <=> ADP + 1,2-diisohexadecanoyl-sn-glycerol 3-phosphate  (cytosol)
   Genes: 1597_._135_._peg_._3163

200. isohexadecanoyl-phosphatidate cytidylyltransferase, EC 2.7.7.41
   CTP + 1,2-diisohexadecanoyl-sn-glycerol 3-phosphate <=> PPi + H+ + CDP-1,2-diisohexadecanoylglycerol  (cytosol)
   Genes: 1597_._135_._peg_._324

201. palmitoyl-lipoteichoic acid synthesis (n=24), unlinked, D-alanine substituted
   24 ATP + 24 D-Alanine + Palmitoyllipoteichoic acid (n=24), linked, unsubstituted => 24 PPi + 24 AMP + 48 H+ + Palmitoyllipoteichoic acid (n=24), linked, D-alanine substituted  (cytosol)
   Genes: 1597_._135_._peg_._978

202. isohexadecanoyl-lipoteichoic acid synthesis (n=24), unlinked, D-alanine substituted
   24 ATP + 24 D-Alanine + Isohexadecanoyllipoteichoic acid (n=24), linked, unsubstituted => 24 PPi + 24 AMP + 48 H+ + Isohexadecanoyllipoteichoic acid (n=24), linked, D-alanine substituted  (cytosol)
   Genes: 1597_._135_._peg_._978

203. Maltodextrin glucosidase (dextrin)
   5 H2O + Dextrin => 6 D-Glucose  (cytosol)
   Genes: 1597_._135_._peg_._1252 or 1597_._135_._peg_._820

204. anteisopentadecanoyl-lipoteichoic acid synthesis (n=24), linked, glucose substituted, EC 2.4.1.52
   24 UDP-glucose + Anteisopentadecanoyllipoteichoic acid (n=24), linked, unsubstituted <=> 24 UDP + Anteisopentadecanoyllipoteichoic acid (n=24), linked, glucose substituted  (cytosol)
   Genes: 1597_._135_._peg_._1156 or 1597_._135_._peg_._1157

205. UDPglucosamine 4-epimerase, EC 5.1.3.16
   UDP-glucosamine <=> UDP-galactosamine  (cytosol)
   Genes: 1597_._135_._peg_._1521 or 1597_._135_._peg_._798

206. Arbutin 6-phosphate glucohydrolase, EC 3.2.1.86
   H2O + Arbutin-6P <=> D-glucose-6-phosphate + Quinol  (cytosol)
   Genes: 1597_._135_._peg_._121 or 1597_._135_._peg_._1588 or 1597_._135_._peg_._1604 or 1597_._135_._peg_._1819 or 1597_._135_._peg_._2061

207. 6-phospho-beta-glucosidase
   H2O + Salicin-6P => D-glucose-6-phosphate + Saligenin  (cytosol)
   Genes: 1597_._135_._peg_._121 or 1597_._135_._peg_._1588 or 1597_._135_._peg_._1604 or 1597_._135_._peg_._1819 or 1597_._135_._peg_._2061

208. ATP:erythritol 4-phosphotransferase, EC 2.7.1.27
   ATP + Phycite <=> ADP + D-Erythritol 4-phosphate  (cytosol)
   Genes: 1597_._135_._peg_._1589 or 1597_._135_._peg_._2367 or 1597_._135_._peg_._848

209. 3-Oxooctodecanoyl-ACP:malonyl-[acyl-carrier-protein] C-acyltransferase (decarboxylating), EC 2.3.1.0
   hexadecanoyl-acp + Malonyl-acyl-carrierprotein- => CO2 + ACP + 3-Oxooctodecanoyl-ACP  (cytosol)
   Genes: 1597_._135_._peg_._614 and 1597_._135_._peg_._619

210. rxn04132
   H2O + 5-Hydroxyisourate => CO2 + H+ + (R)-Allantoin  (cytosol)

211. L-Lactate dehydrogenase (menaquinone), EC 1.1.2.3
   L-Lactate + Menaquinone 8 => Pyruvate + Menaquinol 8  (cytosol)
   Genes: 1597_._135_._peg_._2245 or 1597_._135_._peg_._3221 or 1597_._135_._peg_._3285 or 1597_._135_._peg_._909

212. ATP:viomycin O-phosphotransferase, EC 2.7.1.103
   ATP + Viomycin <=> ADP + H+ + O-Phosphoviomycin  (cytosol)
   Genes: 1597_._135_._peg_._3163

213. anteisopentadecanoyl-Diacylglycerol kinase, EC 2.7.1.107
   ATP + 1,2-Dianteisopentadecanoyl-sn-glycerol <=> ADP + 1,2-dianteisopentadecanoyl-sn-glycerol 3-phosphate  (cytosol)
   Genes: 1597_._135_._peg_._3163

214. anteisopentadecanoyl-phosphatidate cytidylyltransferase, EC 2.7.7.41
   CTP + 1,2-dianteisopentadecanoyl-sn-glycerol 3-phosphate <=> PPi + H+ + CDP-1,2-dianteisopentadecanoylglycerol  (cytosol)
   Genes: 1597_._135_._peg_._324

215. anteisopentadecanoyl-lipoteichoic acid synthesis (n=24), unlinked, D-alanine substituted
   24 ATP + 24 D-Alanine + Anteisopentadecanoyllipoteichoic acid (n=24), linked, unsubstituted => 24 PPi + 24 AMP + 47 H+ + Anteisopentadecanoyllipoteichoic acid (n=24), linked, D-alanine substituted  (cytosol)
   Genes: 1597_._135_._peg_._978

216. Se-Adenosylselenohomocysteine hydrolase, EC 3.3.1.1
   H2O + Se-Adenosylselenohomocysteine <=> Adenosine + Selenohomocysteine  (cytosol)
   Genes: 1597_._135_._peg_._2740

217. L-Serine hydro-lyase (adding homocysteine), EC 4.2.1.22
   L-Serine + Selenohomocysteine <=> H2O + Selenocystathionine  (cytosol)
   Genes: 1597_._135_._peg_._2683

218. ATP:protein-L-histidine N(pi)-phosphotransferase, EC 2.7.13.1
   ATP + Protein histidine <=> ADP + H+ + Protein N-pros-phosphohistidine  (cytosol)
   Genes: 1597_._135_._peg_._1803 or 1597_._135_._peg_._2956

219. isotetradecanoyl-lipoteichoic acid synthesis (n=24), linked, glucose substituted, EC 2.4.1.52
   24 UDP-glucose + Isotetradecanoyllipoteichoic acid (n=24), linked, unsubstituted <=> 24 UDP + Isotetradecanoyllipoteichoic acid (n=24), linked, glucose substituted  (cytosol)
   Genes: 1597_._135_._peg_._1156 or 1597_._135_._peg_._1157

220. rxn06750, EC 2.4.99.8
   CMP-N-acetylneuraminate + GM2 <=> CMP + H+ + GD2  (cytosol)
   Genes: 1597_._135_._peg_._268

221. PPTT, EC 2.5.1.-, 2.5.1.33
   Isopentenyldiphosphate + pendp => PPi + H+ + all-trans-Hexaprenyl diphosphate  (cytosol)
   Genes: (1597_._135_._peg_._1801 or 1597_._135_._peg_._1802 or 1597_._135_._peg_._1942) or 1597_._135_._peg_._1941

222. trans-hexaprenyltranstransferase, EC 2.5.1.-, 2.5.1.30
   Isopentenyldiphosphate + all-trans-Hexaprenyl diphosphate => PPi + H+ + all-trans-Heptaprenyl diphosphate  (cytosol)
   Genes: (1597_._135_._peg_._1801 or 1597_._135_._peg_._1802 or 1597_._135_._peg_._1942) and 1597_._135_._peg_._1941

223. rxn12008, EC 2.5.1.-
   Isopentenyldiphosphate + all-trans-Heptaprenyl diphosphate => PPi + H+ + Farnesylfarnesylgeraniol  (cytosol)

224. [Protein]-L-serine epimerase, EC 5.1.1.16
   Protein serine <=> [Protein]-D-serine  (cytosol)
   Genes: 1597_._135_._peg_._981

225. CMP-N-acetylneuraminate:alpha-N-acetylneuraminyl-2,3-beta-D-galactoside alpha-2,8-N-acetylneuraminyltransferase, EC 2.4.99.8
   CMP-N-acetylneuraminate + alpha-N-Acetylneuraminyl-2,3-beta-D-galactosyl-R <=> CMP + H+ + alpha-N-Acetylneuraminyl-2,8-alpha-N-acetylneuraminyl-2,3-beta-D- galactosyl-R  (cytosol)
   Genes: 1597_._135_._peg_._268

226. S-Methyl-3-phospho-1-thio-D-glycerate phosphohydrolase, EC 3.1.3.14
   H2O + S-Methyl-3-phospho-1-thio-D-glycerate <=> Phosphate + H+ + S-Methyl-1-thio-D-glycerate  (cytosol)
   Genes: 1597_._135_._peg_._2081

227. isohexadecanoyl-lipoteichoic acid synthesis (n=24), linked, glucose substituted, EC 2.4.1.52
   24 UDP-glucose + Isohexadecanoyllipoteichoic acid (n=24), linked, unsubstituted <=> 24 UDP + Isohexadecanoyllipoteichoic acid (n=24), linked, glucose substituted  (cytosol)
   Genes: 1597_._135_._peg_._1156 or 1597_._135_._peg_._1157

228. Lysolecithin 2,3-acylmutase, EC 5.4.1.1
   3-Lysolecithin <=> 2-Lysolecithin  (cytosol)
   Genes: 1597_._135_._peg_._1216 or 1597_._135_._peg_._1300

229. CoA,glutathione:NADP+ oxidoreductase (disulfide-forming), EC 1.8.1.10
   NADP + CoA + GSH <=> NADPH + CoA-glutathione  (cytosol)
   Genes: 1597_._135_._peg_._2936

230. Dihydrolipoamide:NAD+ oxidoreductase, EC 1.8.1.4
   NAD + Dihydrolipoamide <=> NADH + H+ + Lipoamide  (cytosol)
   Genes: 1597_._135_._peg_._3095 or 1597_._135_._peg_._2244

231. 2-oxoglutarate:[dihydrolipoyllysine-residue succinyltransferase]-lipoyllysine 2-oxidoreductase (decarboxylating, acceptor-succinylating), EC 1.2.4.2
   2-Oxoglutarate + H+ + Lipoamide <=> CO2 + S-Succinyldihydrolipoamide  (cytosol)
   Genes: 1597_._135_._peg_._1618

232. diacylglycerol kinase (n-C12:0), EC 2.7.1.107
   ATP + 1,2-Diacyl-sn-glycerol didodecanoyl <=> ADP + 1,2-didodecanoyl-sn-glycerol 3-phosphate  (cytosol)
   Genes: 1597_._135_._peg_._3163

233. CDP-diacylglycerol synthetase (n-C12:0), EC 2.7.7.41
   CTP + 1,2-didodecanoyl-sn-glycerol 3-phosphate <=> PPi + H+ + CDP-1,2-didodecanoylglycerol  (cytosol)
   Genes: 1597_._135_._peg_._324

234. 6-phospho-beta-D-glucosyl-(1->4)-D-glucose 6-phosphoglucohydrolase, EC 3.2.1.86
   H2O + cellobiose 6-phoshate => D-Glucose + D-glucose-6-phosphate  (cytosol)
   Genes: (1597_._135_._peg_._121 or 1597_._135_._peg_._1588 or 1597_._135_._peg_._1604 or 1597_._135_._peg_._1819 or 1597_._135_._peg_._2061) or (1597_._135_._peg_._121 or 1597_._135_._peg_._1588 or 1597_._135_._peg_._1604 or 1597_._135_._peg_._1819 or 1597_._135_._peg_._2061)

235. Undecaprenyl-diphospho-N-acetylmuramoyl-(N-acetylglucosamine)-, EC 6.3.1.2
   ATP + NH3 + Undecaprenyl-diphospho-N-acetylmuramoyl--N-acetylglucosamine-L-ala-D-glu-meso-2-6-diaminopimeloyl-D-ala-D-ala => ADP + Phosphate + H+ + Undecaprenyl-diphospho-N-acetylmuramoyl-(N-acetylglucosamine)-L-alanyl-D-glutaminyl-meso-2,6-diaminopimeloyl-D-alanyl-D-alanine  (cytosol)
   Genes: 1597_._135_._peg_._252

236. rxn03931, EC 3.7.1.-
   H2O + DKDI => H+ + DKH  (cytosol)
   Genes: 1597_._135_._peg_._3026

237. ATP:5-dehydro-2-deoxy-D-gluconate 6-phosphotransferase
   ATP + DKH <=> ADP + H+ + DKHP  (cytosol)
   Genes: 1597_._135_._peg_._3024 and 1597_._135_._peg_._3025

238. adenylate kinase (Inorganic triphosphate)
   AMP + Triphosphate <=> ADP + PPi  (cytosol)
   Genes: 1597_._135_._peg_._1049

239. rxn04133
   H2O + 5-Hydroxyisourate => CO2 + H+ + Allantoin  (cytosol)

240. 8-methyl-nonanoyl-ACP:malonyl-[acyl-carrier-protein] C-acyltransferase (decarboxylating), EC 2.3.1.0
   Malonyl-acyl-carrierprotein- + 8-methyl-nonanoyl-ACP => CO2 + ACP + 10-methyl-3-oxo-undecanoyl-ACP  (cytosol)
   Genes: 1597_._135_._peg_._614 and 1597_._135_._peg_._619

241. hydrogen peroxide reductase (thioredoxin), EC 1.11.1.-
   H2O2 + trdrd => 2 H2O + trdox  (cytosol)
   Genes: Thioredoxin or Thioredoxin

242. isotetradecanoyl-Diacylglycerol kinase, EC 2.7.1.107
   ATP + 1,2-Diisotetradecanoyl-sn-glycerol <=> ADP + 1,2-diisotetradecanoyl-sn-glycerol 3-phosphate  (cytosol)
   Genes: 1597_._135_._peg_._3163

243. isotetradecanoyl-phosphatidate cytidylyltransferase, EC 2.7.7.41
   CTP + 1,2-diisotetradecanoyl-sn-glycerol 3-phosphate <=> PPi + H+ + CDP-1,2-diisotetradecanoylglycerol  (cytosol)
   Genes: 1597_._135_._peg_._324

244. S-Alkyl-L-cysteine S-oxide alkyl-sulfenate-lyase, EC 4.4.1.4
   S-Alkyl-L-cysteine S-oxide <=> Dehydroalanine + Alkyl sulfenate  (cytosol)
   Genes: 1597_._135_._peg_._1160

245. diacylglycerol kinase (n-C14:0), EC 2.7.1.107
   ATP + 1,2-Diacyl-sn-glycerol ditetradecanoyl <=> ADP + 1,2-ditetradecanoyl-sn-glycerol 3-phosphate  (cytosol)
   Genes: 1597_._135_._peg_._3163

246. CDP-diacylglycerol synthetase (n-C14:0), EC 2.7.7.41
   CTP + 1,2-ditetradecanoyl-sn-glycerol 3-phosphate <=> PPi + H+ + CDP-1,2-ditetradecanoylglycerol  (cytosol)
   Genes: 1597_._135_._peg_._324

247. 2-dehydropantoate formaldehyde-lyase (3-methyl-2-oxobutanoate-forming), EC 2.1.2.11, 4.1.2.12
   2-Dehydropantoate <=> Formaldehyde + 3-Methyl-2-oxobutanoate  (cytosol)
   Genes: 1597_._135_._peg_._152

248. formaldehyde:NAD+ oxidoreductase (mycothiol-formylating), EC 1.2.1.-, 1.2.1.66
   NAD + Formaldehyde + Mycothiol <=> NADH + H+ + S-Formylmycothiol  (cytosol)
   Genes: 1597_._135_._peg_._2379

249. 10-methyl-undecanoyl-ACP:malonyl-[acyl-carrier-protein] C-acyltransferase (decarboxylating), EC 2.3.1.0
   Malonyl-acyl-carrierprotein- + 10-methyl-undecanoyl-ACP => CO2 + ACP + 12-methyl-3-oxo-tridecanoyl-ACP  (cytosol)
   Genes: 1597_._135_._peg_._614 and 1597_._135_._peg_._619

250. 4-(phosphonooxy)threonine:NAD oxidoreductase, EC 1.1.1.262
   NAD + 4-(Phosphonooxy)-threonine <=> NADH + CO2 + 3-Amino-2-oxopropyl phosphate  (cytosol)
   Genes: 1597_._135_._peg_._1404

251. diacylglycerol kinase (n-C16:1), EC 2.7.1.107
   ATP + 1,2-Diacyl-sn-glycerol dihexadec-9-enoyl <=> ADP + 1,2-dihexadec-9-enoyl-sn-glycerol 3-phosphate  (cytosol)
   Genes: 1597_._135_._peg_._3163

252. CDP-diacylglycerol synthetase (n-C16:1), EC 2.7.7.41
   CTP + 1,2-dihexadec-9-enoyl-sn-glycerol 3-phosphate <=> PPi + H+ + CDP-1,2-dihexadec-9-enoylglycerol  (cytosol)
   Genes: 1597_._135_._peg_._324

253. isoheptadecanoyl-UDP-glucosyltransferase (monoglucosyl)
   UDP-glucose + 1,2-Diisoheptadecanoyl-sn-glycerol => UDP + Monoglucosyl-1,2 diisoheptadecanoylglycerol  (cytosol)

254. isoheptadecanoyl-UDP-glucosyltransferase (diglucosyl)
   UDP-glucose + Monoglucosyl-1,2 diisoheptadecanoylglycerol => UDP + Diglucosyl-1,2 diisoheptadecanoylglycerol  (cytosol)

255. isoheptadecanoyl-lipoteichoic acid synthesis (n=24), linked, unsubstituted, EC 2.7.8.12
   24 CDPglycerol + Diglucosyl-1,2 diisoheptadecanoylglycerol => 24 CMP + 24 H+ + Isoheptadecanoyllipoteichoic acid (n=24), linked, unsubstituted  (cytosol)

256. isoheptadecanoyl-lipoteichoic acid synthesis (n=24), linked, glucose substituted, EC 2.4.1.52
   24 UDP-glucose + Isoheptadecanoyllipoteichoic acid (n=24), linked, unsubstituted <=> 24 UDP + Isoheptadecanoyllipoteichoic acid (n=24), linked, glucose substituted  (cytosol)
   Genes: 1597_._135_._peg_._1156 or 1597_._135_._peg_._1157

257. isoheptadecanoyl-lipoteichoic acid synthesis (n=24), unlinked, D-alanine substituted
   24 ATP + 24 D-Alanine + Isoheptadecanoyllipoteichoic acid (n=24), linked, unsubstituted => 24 PPi + 24 AMP + 48 H+ + Isoheptadecanoyllipoteichoic acid (n=24), linked, D-alanine substituted  (cytosol)
   Genes: 1597_._135_._peg_._978

258. isoheptadecanoyl-lipoteichoic acid synthesis (n=24), linked, N-acetylglucosamine substituted, EC 2.7.8.-
   24 UDP-N-acetylglucosamine + Isoheptadecanoyllipoteichoic acid (n=24), linked, unsubstituted => 24 UDP + Isoheptadecanoyllipoteichoic acid (n=24), linked, N-acetyl-D-glucosamine  (cytosol)

259. CDP-glycerol:poly(glycerophosphate) glycerophosphotransferase, EC 2.7.8.12
   45 CDPglycerol + N-Acetyl-beta-D-mannosaminyl-1,4-N-acetyl-D- glucosaminyldiphosphoundecaprenol => 45 CMP + 45 H+ + Prenol-45n teichoic acid  (cytosol)

260. Poly(glycerol-phosphate) alpha-glucosyltransferase, EC 2.4.1.52
   45 UDP-glucose + Prenol-45n teichoic acid <=> 45 UDP + Prenol-45n teichoic acid-glucose substituted  (cytosol)
   Genes: 1597_._135_._peg_._1156 or 1597_._135_._peg_._1157

261. D-alanine-poly(phosphoribitol) ligase, EC 6.1.1.13
   45 ATP + 45 D-Alanine + Prenol-45n teichoic acid => 45 PPi + 45 AMP + 90 H+ + Prenol-45n teichoic acid-alanine substituted  (cytosol)
   Genes: 1597_._135_._peg_._975 and 1597_._135_._peg_._976 and 1597_._135_._peg_._978

262. Lysophospholipase L2 (2-acylglycerophosphoethanolamine, n-C18:0), EC 3.1.1.5
   H+ + Glycerophosphoethanolamine + ocdca => H2O + 2-Acyl-sn-glycero-3-phosphoethanolamine (n-C18:0)  (cytosol)

263. Phospholipase A1 (phosphatidylethanolamine, n-C18:0) (periplasm), EC 3.1.1.32
   H+ + ocdca + 2-Acyl-sn-glycero-3-phosphoethanolamine (n-C18:0) => H2O + phosphatidylethanolamine dioctadecanoyl  (cytosol)

264. TECA4S
   H2O + 30 UDP-glucose + 30 UDP-N-acetyl-D-galactosamine => 30 UDP + 30 H+ + 30 UMP + tcam  (cytosol)

265. Lysophospholipase L1 (2-acylglycerophosphoglycerol, n-C18:0) (periplasm), EC 3.1.1.5
   H+ + ocdca + Glycerophosphoglycerol => H2O + 1-Acyl-sn-glycero-3-phosphoglycerol octadecanoyl  (cytosol)

266. Phospholipase A2 (phosphatidylglycerol, n-C18:0) (periplasm), EC 3.1.1.4
   H+ + ocdca + 1-Acyl-sn-glycero-3-phosphoglycerol octadecanoyl => H2O + Phosphatidylglycerol dioctadecanoyl  (cytosol)

267. stearoyl-cardiolipin synthase
   2 Phosphatidylglycerol dioctadecanoyl => Glycerol + Stearoylcardiolipin (B. subtilis)  (cytosol)

268. 2-octaprenylphenol hydroxylase
   O2 + 2 2-Octaprenylphenol => 2 2-Octaprenyl-6-hydroxyphenol  (cytosol)

269. 2-octaprenyl-6-methoxyphenol hydroxylase
   O2 + 2-Octaprenyl-6-methoxyphenol => H2O + 2-Octaprenyl-6-methoxy-1,4-benzoquinone  (cytosol)

270. anteisoheptadecanoyl-UDP-glucosyltransferase (monoglucosyl)
   UDP-glucose + 1,2-Dianteisoheptadecanoyl-sn-glycerol => UDP + Monoglucosyl-1,2 dianteisoheptadecanoylglycerol  (cytosol)

271. anteisoheptadecanoyl-UDP-glucosyltransferase (diglucosyl)
   UDP-glucose + Monoglucosyl-1,2 dianteisoheptadecanoylglycerol => UDP + Diglucosyl-1,2 dianteisoheptadecanoylglycerol  (cytosol)

272. anteisoheptadecanoyl-lipoteichoic acid synthesis (n=24), linked, unsubstituted, EC 2.7.8.12
   24 CDPglycerol + Diglucosyl-1,2 dianteisoheptadecanoylglycerol => 24 CMP + 24 H+ + Anteisoheptadecanoyllipoteichoic acid (n=24), linked, unsubstituted  (cytosol)

273. anteisoheptadecanoyl-lipoteichoic acid synthesis (n=24), linked, glucose substituted, EC 2.4.1.52
   24 UDP-glucose + Anteisoheptadecanoyllipoteichoic acid (n=24), linked, unsubstituted <=> 24 UDP + Anteisoheptadecanoyllipoteichoic acid (n=24), linked, glucose substituted  (cytosol)
   Genes: 1597_._135_._peg_._1156 or 1597_._135_._peg_._1157

274. anteisoheptadecanoyl-lipoteichoic acid synthesis (n=24), unlinked, D-alanine substituted
   24 ATP + 24 D-Alanine + Anteisoheptadecanoyllipoteichoic acid (n=24), linked, unsubstituted => 24 PPi + 24 AMP + 48 H+ + Anteisoheptadecanoyllipoteichoic acid (n=24), linked, D-alanine substituted  (cytosol)
   Genes: 1597_._135_._peg_._978

275. anteisoheptadecanoyl-lipoteichoic acid synthesis (n=24), linked, N-acetylglucosamine substituted, EC 2.7.8.-
   24 UDP-N-acetylglucosamine + Anteisoheptadecanoyllipoteichoic acid (n=24), linked, unsubstituted => 24 UDP + Anteisoheptadecanoyllipoteichoic acid (n=24), linked, N-acetyl-D-glucosamine  (cytosol)

276. Adenosine 3',5'-bisphosphate 3'-phosphohydrolase, EC 3.1.3.7
   H2O + Adenosine 3-5-bisphosphate => Phosphate + AMP  (cytosol)

277. stearoyl-UDP-glucosyltransferase (monoglucosyl)
   UDP-glucose + 1,2-Diacyl-sn-glycerol dioctadecanoyl => UDP + Monoglucosyl-1,2 distearoylglycerol  (cytosol)

278. stearoyl-UDP-glucosyltransferase (diglucosyl)
   UDP-glucose + Monoglucosyl-1,2 distearoylglycerol => UDP + Diglucosyl-1,2 distearoylglycerol  (cytosol)

279. stearoyl-lipoteichoic acid synthesis (n=24), linked, unsubstituted, EC 2.7.8.12
   24 CDPglycerol + Diglucosyl-1,2 distearoylglycerol => 24 CMP + 24 H+ + Stearoyllipoteichoic acid (n=24), linked, unsubstituted  (cytosol)

280. stearoyl-lipoteichoic acid synthesis (n=24), linked, glucose substituted, EC 2.4.1.52
   24 UDP-glucose + Stearoyllipoteichoic acid (n=24), linked, unsubstituted <=> 24 UDP + Stearoyllipoteichoic acid (n=24), linked, glucose substituted  (cytosol)
   Genes: 1597_._135_._peg_._1156 or 1597_._135_._peg_._1157

281. stearoyl-lipoteichoic acid synthesis (n=24), unlinked, D-alanine substituted
   24 ATP + 24 D-Alanine + Stearoyllipoteichoic acid (n=24), linked, unsubstituted => 24 PPi + 24 AMP + 48 H+ + Stearoyllipoteichoic acid (n=24), linked, D-alanine substituted  (cytosol)
   Genes: 1597_._135_._peg_._978

282. stearoyl-lipoteichoic acid synthesis (n=24), linked, N-acetylglucosamine substituted, EC 2.7.8.-
   24 UDP-N-acetylglucosamine + Stearoyllipoteichoic acid (n=24), linked, unsubstituted => 24 UDP + Stearoyllipoteichoic acid (n=24), linked, N-acetyl-D-glucosamine  (cytosol)

283. L-Serine hydro-lyase (adding homocysteine), EC 4.2.1.22
   L-Serine + Homocysteine <=> H2O + Cystathionine  (cytosol)
   Genes: 1597_._135_._peg_._2683 or 1597_._135_._peg_._2683

284. Cystathionine L-homocysteine-lyase (deaminating), EC 4.4.1.8
   H2O + Cystathionine => NH3 + Pyruvate + Homocysteine  (cytosol)
   Genes: 1597_._135_._peg_._1160

285. Methyltransferase, EC 2.1.1.-
   S-Adenosyl-L-methionine + Tetrahydropteroyltri-L-glutamate => S-Adenosyl-homocysteine + H+ + 5-Methyltetrahydropteroyltri-L-glutamate  (cytosol)
   Genes: 1597_._135_._peg_._922

286. S-adenosylmethione:2-demthylmenaquinone methyltransferase (menaquinone 7)
   S-Adenosyl-homocysteine + H+ + Menaquinone 7 => S-Adenosyl-L-methionine + 2dmmq7  (cytosol)

287. 1,4-dihydroxy-2-naphthoate octaprenyltransferase
   NADH + CO2 + PPi + H+ + 2dmmq7 => NAD + 1-4-Dihydroxy-2-naphthoate + all-trans-Heptaprenyl diphosphate  (cytosol)

288. biotin-carboxyl-carrier-protein:carbon-dioxide ligase (ADP-forming), EC 6.3.4.14
   ATP + H2CO3 + Holo-[carboxylase] <=> ADP + Phosphate + H+ + Carboxybiotin-carboxyl-carrier protein  (cytosol)
   Genes: 1597_._135_._peg_._611 and 1597_._135_._peg_._613

289. Acetyl-CoA:carbon-dioxide ligase (ADP-forming), EC 6.4.1.2
   Acetyl-CoA + Carboxybiotin-carboxyl-carrier protein => Malonyl-CoA + Holo-[carboxylase]  (cytosol)
   Genes: 1597_._135_._peg_._609 and 1597_._135_._peg_._610

290. glycogen synthase (ADPGlc), EC 2.4.1.21
   ADPglucose + glycogen(n-1) <=> ADP + Glycogen  (cytosol)
   Genes: 1597_._135_._peg_._1500

291. 1,4-alpha-glucan-branching enzyme
   Phosphate + Glycogen <=> Glucose-1-phosphate + glycogen(n-1)  (cytosol)
   Genes: 1597_._135_._peg_._1501